EMBL GEMs Corynebacterium mastitidis DSM 44356: Polyprenyl Metabolism
Organism: Corynebacterium mastitidis DSM 44356
4 reactions and 1 gene.
The model file names no subsystems; reactions are grouped by the subsystem or pathway that their identifiers have in BiGG, VMH, KEGG or MetaCyc, so a group may be only a fragment of its pathway.

1. DCPDPS
   Farnesyl diphosphate + 7 Isopentenyl diphosphate → 7 Diphosphate + (E,E,E,E,E,E,E,Z,Z) Decaprenyl diphosphate  (cytosol)

2. UDPDPS2
   Isopentenyl diphosphate + (E,E,E,E,E,E,E,Z,Z) Decaprenyl diphosphate → Diphosphate + Undecaprenyl diphosphate  (cytosol)
   Genes: B140_RS0101685

3. Decaprenyl synthase (DPPS), EC 2.5.1.91
   Farnesyl diphosphate + 7 Isopentenyl diphosphate → 7 Diphosphate + All trans Decaprenyl diphosphate  (cytosol)

4. Undecaprenyl-diphosphate synthase (UDPDPS)
   Isopentenyl diphosphate + All trans Decaprenyl diphosphate → Diphosphate + Undecaprenyl diphosphate  (cytosol)
   Genes: B140_RS0101685